One subsystem of Lactobacillus rhamnosus strain 4B15 (Tjmoutinho/Lactobacillus), a genome-scale metabolic model of Lacticaseibacillus rhamnosus: 10 reactions and 20 genes.
The model file names no subsystems; reactions are grouped by the subsystem or pathway that their identifiers have in BiGG, VMH, KEGG or MetaCyc, so a group may be only a fragment of its pathway.

1. (R)-Lactate:ferricytochrome-c 2-oxidoreductase, EC 1.1.2.4
   2 Cytochrome c3+ + D-Lactate <-> Pyruvate + 2 H+ + 2 Cytochrome c2+  (cytosol)
   Genes: 47715_._288_._peg_._1286 or 47715_._288_._peg_._2286

2. Pyruvate:oxygen 2-oxidoreductase (phosphorylating), EC 1.2.3.3
   O2 + Phosphate + Pyruvate + H+ -> CO2 + H2O2 + Acetylphosphate  (cytosol)
   Genes: 47715_._288_._peg_._2304 or 47715_._288_._peg_._2637

3. (R)-Lactate:NAD+ oxidoreductase, EC 1.1.1.28
   NAD + D-Lactate <-> NADH + Pyruvate + H+  (cytosol)
   Genes: (47715_._288_._peg_._1286 or 47715_._288_._peg_._2286) or (47715_._288_._peg_._1286 or 47715_._288_._peg_._2286)

4. (S)-Lactate:ferricytochrome-c 2-oxidoreductase, EC 1.1.2.3
   2 Cytochrome c3+ + L-Lactate <-> Pyruvate + 2 H+ + 2 Cytochrome c2+  (cytosol)
   Genes: 47715_._288_._peg_._1846 or 47715_._288_._peg_._1918 or 47715_._288_._peg_._58 or 47715_._288_._peg_._817

5. ATP:pyruvate,phosphate phosphotransferase, EC 2.7.9.1
   ATP + Phosphate + Pyruvate <-> PPi + AMP + Phosphoenolpyruvate + 2 H+  (cytosol)
   Genes: 47715_._288_._peg_._2094

6. Acetyl-CoA:formate C-acetyltransferase, EC 2.3.1.54
   Acetyl-CoA + Formate <-> CoA + Pyruvate  (cytosol)
   Genes: 47715_._288_._peg_._3071 or 47715_._288_._peg_._3070

7. oxaloacetate carboxy-lyase (pyruvate-forming), EC 1.1.1.38, 1.1.1.40, 4.1.1.112
   Oxaloacetate + H+ -> CO2 + Pyruvate  (cytosol)
   Genes: 47715_._288_._peg_._2557 or 47715_._288_._peg_._2548 or 47715_._288_._peg_._2549 or 47715_._288_._peg_._2993

8. (S)-malate:NAD+ oxidoreductase (decarboxylating), EC 1.1.1.38, 1.1.1.39
   NAD + L-Malate -> NADH + CO2 + Pyruvate  (cytosol)
   Genes: 47715_._288_._peg_._689

9. (S)-Malate:NADP+ oxidoreductase(oxaloacetate-decarboxylating), EC 1.1.1.40
   NADP + L-Malate -> NADPH + CO2 + Pyruvate  (cytosol)
   Genes: 47715_._288_._peg_._1547 or 47715_._288_._peg_._1548

10. (S)-lactate acetaldehyde-lyase (formate-forming), EC 4.1.2.36
   L-Lactate <-> Formate + Acetaldehyde  (cytosol)
   Genes: 47715_._288_._peg_._1128 or 47715_._288_._peg_._1457

Genes: 47715_._288_._peg_._2304, 47715_._288_._peg_._2637, 47715_._288_._peg_._1286, 47715_._288_._peg_._2286, 47715_._288_._peg_._2557, 47715_._288_._peg_._2548, 47715_._288_._peg_._2549, 47715_._288_._peg_._2993, 47715_._288_._peg_._1846, 47715_._288_._peg_._1918, 47715_._288_._peg_._58, 47715_._288_._peg_._817, 47715_._288_._peg_._2094, 47715_._288_._peg_._689, 47715_._288_._peg_._1547, 47715_._288_._peg_._1548, 47715_._288_._peg_._1128, 47715_._288_._peg_._1457, 47715_._288_._peg_._3071, 47715_._288_._peg_._3070

Subsystem: Pyruvate metabolism